One subsystem of EMBL GEMs Bacteroides nordii CL02T12C05, a genome-scale metabolic model of Bacteroides nordii CL02T12C05: 12 reactions and 14 genes.
The model file names no subsystems; reactions are grouped by the subsystem or pathway that their identifiers have in BiGG, VMH, KEGG or MetaCyc, so a group may be only a fragment of its pathway.

reaction | equation | compartment | EC | gene rule | PMID
Aspartate kinase | L-Aspartate + ATP ⇌ 4-Phospho-L-aspartate + ADP | cytosol | 2.7.2.4 | thrA [WP_002559174_1] or K8P02_RS10520 [WP_002561502_1] | -
Aspartate-semialdehyde dehydrogenase | L-Aspartate 4-semialdehyde + NADP+ + Phosphate ⇌ 4-Phospho-L-aspartate + H+ + NADPH | cytosol | 1.2.1.11 | K8P02_RS20530 [WP_007483641_1] | -
L-allo-threonine dehydrogenase | L-Allo-threonine + NADP+ ⇌ L-2-Amino-3-oxobutanoate + H+ + NADPH | cytosol | 1.1.1.381 | WP_007484996.1 | -
Homoserine dehydrogenase (NADPH) | L-Homoserine + NADP+ ⇌ L-Aspartate 4-semialdehyde + H+ + NADPH | cytosol | 1.1.1.3 | thrA [WP_002559174_1] | -
Dihydrodipicolinate synthase | L-Aspartate 4-semialdehyde + Pyruvate → 2,3-Dihydrodipicolinate + H+ + 2 H2O | cytosol | - | dapA [WP_002560176_1] | -
Dihydrodipicolinate reductase (NADPH) | 2,3-Dihydrodipicolinate + H+ + NADPH → NADP+ + 2,3,4,5-Tetrahydrodipicolinate | cytosol | 1.3.1.26 | WP_007483284.1 | -
Tetrahydrodipicolinate succinylase | H2O + Succinyl-CoA + 2,3,4,5-Tetrahydrodipicolinate → CoA + N-Succinyl-2-L-amino-6-oxoheptanedioate | cytosol | 2.3.1.117 | WP_007485062.1 or WP_007487218.1 | -
Succinyldiaminopimelate transaminase | 2-Oxoglutarate + N-Succinyl-LL-2,6-diaminoheptanedioate ⇌ L-Glutamate + N-Succinyl-2-L-amino-6-oxoheptanedioate | cytosol | 2.6.1.17 | WP_002562574.1 | -
Succinyl-diaminopimelate desuccinylase | H2O + N-Succinyl-LL-2,6-diaminoheptanedioate → LL-2,6-Diaminoheptanedioate + Succinate | cytosol | 3.5.1.18 | WP_007483497.1 or WP_085929660.1 | -
Diaminopimelate epimerase | LL-2,6-Diaminoheptanedioate ⇌ Meso-2,6-Diaminoheptanedioate | cytosol | 5.1.1.7 | WP_007485087.1 | -
Diaminopimelate decarboxylase | Meso-2,6-Diaminoheptanedioate + H+ → CO2 + L-Lysine | cytosol | 4.1.1.20 | WP_044166646.1 | -
Threonine synthase | H2O + O-Phospho-L-homoserine → Phosphate + L-Threonine | cytosol | 4.2.3.1 | WP_007483875.1 | -

Subsystem: Threonine and Lysine Metabolism